One subsystem of PlantCoreMetabolism v2.0.0 (cropsinsilico/tissue-specific-FBA-models), a genome-scale metabolic model of an organism or community that the file does not name: 4 reactions.

- 0.35 H+ + Orotate + 0.2 aPRPP + 0.8 PRPP => 0.55 PPi + OROTIDINE-5-PHOSPHATE + 0.45 bPPI in the plastid. OROPRIBTRANS-RXN:Orotate phosphoribosyltransferase (EC 2.4.2.10), no gene assigned.
- OROTIDINE-5-PHOSPHATE + H+ => CARBON-DIOXIDE + UMP in the plastid. OROTPDECARB-RXN:Orotidine-5'-phosphate decarboxylase (EC 4.1.1.23), no gene assigned.
- L-ASPARTATE + CARBAMOYL-P => CARBAMYUL-L-ASPARTATE + Pi + H+ in the plastid. ASPCARBTRANS-RXN:Aspartate carbamoyltransferase (EC 2.1.3.2), no gene assigned.
- CARBAMYUL-L-ASPARTATE + H+ => H2O + DI-H-OROTATE in the plastid. DIHYDROOROT-RXN:Dihydroorotase (EC 3.5.2.3), no gene assigned.

Subsystem: uridine-5'-phosphatebiosynthesis